miBC2022_Adlercreutzia_agrestimuris_DSM109821-draft (thh32/MiMiC2): chitin derivatives degradation
Organism: an organism or community that the file does not name
5 reactions and 3 genes.

1. N-Acetyl-D-glucosamine-6-phosphate amidohydrolase, EC 3.5.1.25, 3.5.1.80
   H2O + N-Acetyl-D-glucosamine 6-phosphate → Acetate + D-Glucosamine phosphate  (cytosol)
   Genes: NODE_4_length_266613_cov_517.360375_163543_164574

2. N-Acetyl-D-galactosamine 6-phosphate amidohydrolase, EC 3.5.1.25, 3.5.1.80
   H2O + N-Acetyl-D-galactosamine 6-phosphate ⇌ Acetate + D-Galactosamine 6-phosphate  (cytosol)
   Genes: NODE_4_length_266613_cov_517.360375_163543_164574

3. D-glucosamine-6-phosphate aminohydrolase (ketol isomerizing), EC 3.5.99.6, 5.3.1.10
   H2O + D-Glucosamine phosphate → NH3 + D-fructose-6-phosphate  (cytosol)
   Genes: NODE_4_length_266613_cov_517.360375_162524_163246

4. D-glucosamine-6-phosphate aminohydrolase (ketol isomerizing), EC 3.5.99.6, 5.3.1.10
   H2O + D-Glucosamine phosphate → NH3 + 6-O-phosphonato-beta-D-fructofuranose  (cytosol)
   Genes: NODE_4_length_266613_cov_517.360375_162524_163246

5. N-Acetyl-D-glucosamine 1-phosphate 1,6-phosphomutase, EC 5.4.2.3, 2.7.5.2
   N-Acetyl-D-glucosamine 6-phosphate ⇌ N-Acetyl-D-glucosamine1-phosphate  (cytosol)
   Genes: NODE_1_length_816679_cov_539.332728_731764_733146

Genes: NODE_4_length_266613_cov_517.360375_162524_163246, NODE_4_length_266613_cov_517.360375_163543_164574, NODE_1_length_816679_cov_539.332728_731764_733146